# Vibrio cholerae infection - Vibrio cholerae O1 M66-2
KEGG pathway vcm05110
Organism: Vibrio cholerae O1 M66-2 (Prokaryotes > Bacteria > other Gammaproteobacteria > Vibrio)
Genes are placed on KEGG's reference pathway by orthology. The organism may not use every step.
Class: Human Diseases > Infectious disease: bacterial

## Interactions and regulation (reference wiring, genes placed by orthology)
  Key: -> activation, -| inhibition, => induced expression, =| repressed expression, --- binding, -+- dissociation, ..> indirect effect, -/- lost interaction, ... state change.
  hlyA -> Cl- (phosphorylation)

## Genes
  hlyA (VCM66_A0215): hemolysin [K10948]
  nanH (VCM66_1722): neuraminidase [K23550; EC 3.2.1.18]
  rtxA (VCM66_1407): RTX toxin RtxA [K10953]
  tcpA (VCM66_0785): toxin co-regulated pilin [K10930]
  tcpB (VCM66_0786): toxin co-regulated pilus biosynthesis protein B [K10931]
  tcpC (VCM66_0788): toxin co-regulated pilus biosynthesis outer membrane protein C [K10932]
  tcpD (VCM66_0790): toxin co-regulated pilus biosynthesis protein D [K10933]
  tcpE (VCM66_0793): toxin co-regulated pilus biosynthesis protein E [K10934]
  tcpF (VCM66_0794): toxin co-regulated pilus biosynthesis protein F [K10935]
  VCM66_A0770: putative chitinase [K21712]
  hap (VCM66_A0824): hemagglutinin/protease [K08604; EC 3.4.24.25]

## Modules complete in this genome
  Vibrio cholerae pathogenicity signature, toxin coregulated pilus (M00852)
